AGORA2 Anaerostipes nov ERR2221209: Glycerophospholipid metabolism (part 1 of 2)
Organism: Anaerostipes nov ERR2221209
156 reactions and 29 genes.

1. 14-methyl-hexa-decanoyl-ACP[acyl-carrier-protein] transferase (AIHPDCOATA), EC 2.3.1.180
   14-methyl-hexa-decanoyl-ACP + Coenzyme A <-> acyl carrier protein + fa12coa,Anteiso-C17:0 CoA Anteisoheptadecanoyl-CoA  (cytosol)
   Genes: ERR2221209.contigs.RAST.CDS.1847

2. 2-methylbutanoyl-CoA[acyl-carrier-protein] transferase (2MBCOATA), EC 2.3.1.180
   2-methylbutanoyl-CoA(4-) + acyl carrier protein <-> 2-methylbutanoyl-ACP,2-methylbutyryl-ACP + Coenzyme A  (cytosol)
   Genes: ERR2221209.contigs.RAST.CDS.1847

3. 12-methyl-tetra-decanoyl-ACP[acyl-carrier-protein] transferase (AIPDCOATA), EC 2.3.1.180
   12-methyl-tetra-decanoyl-ACP + Coenzyme A <-> acyl carrier protein + fa4coa,Anteiso-C15:0 CoA Anteisopentadecanoyl-CoA  (cytosol)
   Genes: ERR2221209.contigs.RAST.CDS.1847

4. 2-methylpropionyl-CoA[acyl-carrier-protein] transferase (IBCOATA), EC 2.3.1.180
   acyl carrier protein + isobutyryl-CoA(4-) <-> 2-methylpropionyl-ACP,isobutyryl-ACP + Coenzyme A  (cytosol)
   Genes: ERR2221209.contigs.RAST.CDS.1847

5. 14-methyl-pentadecanoyl-ACP[acyl-carrier-protein] transferase (IHDCOATA), EC 2.3.1.180
   14-methyl-pentadecanoyl-ACP + Coenzyme A <-> acyl carrier protein + fa6coa,Iso-C16:0 CoA Isohexadecanoyl-CoA  (cytosol)
   Genes: ERR2221209.contigs.RAST.CDS.1847

6. 15-methyl-hexa-decanoyl-ACP[acyl-carrier-protein] transferase (IHPDCOATA), EC 2.3.1.180
   15-methyl-hexa-decanoyl-ACP + Coenzyme A <-> acyl carrier protein + fa11coa, Iso-C17:0 CoA Isoheptadecanoyl-CoA  (cytosol)
   Genes: ERR2221209.contigs.RAST.CDS.1847

7. 13-methyl-tetra-decanoyl-ACP[acyl-carrier-protein] transferase (IPDCOATA), EC 2.3.1.180
   13-methyl-tetra-decanoyl-ACP + Coenzyme A <-> acyl carrier protein + fa3coa,Iso-C15:0 CoA Isopentadecanoyl-CoA  (cytosol)
   Genes: ERR2221209.contigs.RAST.CDS.1847

8. 12-methyl-tridecanoyl-ACP[acyl-carrier-protein] transferase (ITDCOATA), EC 2.3.1.180
   12-methyl-tridecanoyl-ACP + Coenzyme A <-> acyl carrier protein + fa1coa,Iso-C14:0 CoA Isotetradecanoyl-CoA  (cytosol)
   Genes: ERR2221209.contigs.RAST.CDS.1847

9. 3-methylbutanoyl-CoA[acyl-carrier-protein] transferase (IVCOATA), EC 2.3.1.180
   acyl carrier protein + Isovaleryl-CoA <-> 3-methylbutanoyl-ACP,isovaleryl-ACP + Coenzyme A  (cytosol)
   Genes: ERR2221209.contigs.RAST.CDS.1847

10. hexadecanoyl-ACP[acyl-carrier-protein] transferase (PMTCOATA), EC 2.3.1.180
   Coenzyme A + Palmitoyl-ACP (n-C16:0ACP) <-> acyl carrier protein + Palmitoyl-CoA (n-C16:0CoA)  (cytosol)
   Genes: ERR2221209.contigs.RAST.CDS.1847

11. stearyl-ACP[acyl-carrier-protein] transferase (STCOATA), EC 2.3.1.180
   Coenzyme A + Octadecanoyl-ACP (n-C18:0ACP) <-> acyl carrier protein + Stearoyl-CoA (n-C18:0CoA)  (cytosol)
   Genes: ERR2221209.contigs.RAST.CDS.1847

12. tetradecanoyl-ACP[acyl-carrier-protein] transferase (TDCOATA), EC 2.3.1.180
   Coenzyme A + Myristoyl-ACP (n-C14:0ACP) <-> acyl carrier protein + Tetradecanoyl-CoA (n-C14:0CoA)  (cytosol)
   Genes: ERR2221209.contigs.RAST.CDS.1847

13. myristoyl-1-acylglycerol-3-phosphate O-acyltransferase (ACOAAGPAT140), EC 2.3.1.51
   1-tetradecanoyl-sn-glycerol 3-phosphate + Tetradecanoyl-CoA (n-C14:0CoA) -> Coenzyme A + 1,2-ditetradecanoyl-sn-glycerol 3-phosphate  (cytosol)
   Genes: ERR2221209.contigs.RAST.CDS.242 or ERR2221209.contigs.RAST.CDS.90

14. CDP-diacylglycerol synthetase (n-C14:0) (DASYN140), EC 2.7.7.41
   CTP + proton + 1,2-ditetradecanoyl-sn-glycerol 3-phosphate -> CDP-1,2-ditetradecanoylglycerol + Diphosphate  (cytosol)
   Genes: ERR2221209.contigs.RAST.CDS.2102

15. Phosphatidylglycerol synthase (n-C14:0) (PGSA140), EC 2.7.8.5
   CDP-1,2-ditetradecanoylglycerol + Glycerol 3-phosphate -> CMP + proton + Phosphatidylglycerophosphate (ditetradecanoyl, n-C14:0)  (cytosol)
   Genes: ERR2221209.contigs.RAST.CDS.2143 or ERR2221209.contigs.RAST.CDS.564

16. Phosphatidylserine syntase (n-C14:0) (PSSA140), EC 2.7.8.8
   CDP-1,2-ditetradecanoylglycerol + L-serine -> CMP + proton + phosphatidylserine (ditetradecanoyl, n-C14:0)  (cytosol)
   Genes: ERR2221209.contigs.RAST.CDS.1621

17. Phosphatidylserine decarboxylase (n-C14:0) (PSD140), EC 4.1.1.65
   proton + phosphatidylserine (ditetradecanoyl, n-C14:0) -> Carbon dioxide + phosphatidylethanolamine (ditetradecanoyl, n-C14:0)  (cytosol)
   Genes: ERR2221209.contigs.RAST.CDS.1622

18. stearoyl-1-acylglycerol-3-phosphate O-acyltransferase (ACOAAGPAT180), EC 2.3.1.51
   1-octadecanoyl-sn-glycerol 3-phosphate + Stearoyl-CoA (n-C18:0CoA) -> Coenzyme A + 1,2-dioctadecanoyl-sn-glycerol 3-phosphate  (cytosol)
   Genes: ERR2221209.contigs.RAST.CDS.90 or ERR2221209.contigs.RAST.CDS.242

19. CDP-diacylglycerol synthetase (n-C18:0) (DASYN180), EC 2.7.7.41
   CTP + proton + 1,2-dioctadecanoyl-sn-glycerol 3-phosphate -> CDP-1,2-dioctadecanoylglycerol + Diphosphate  (cytosol)
   Genes: ERR2221209.contigs.RAST.CDS.2102

20. Phosphatidylglycerol synthase (n-C18:0) (PGSA180), EC 2.7.8.5
   CDP-1,2-dioctadecanoylglycerol + Glycerol 3-phosphate -> CMP + proton + Phosphatidylglycerophosphate (dioctadecanoyl, n-C18:0)  (cytosol)
   Genes: ERR2221209.contigs.RAST.CDS.564 or ERR2221209.contigs.RAST.CDS.2143

21. phosphatidylglycerol phosphate phosphatase (n-C18:0) (PGPP180), EC 3.1.3.27
   Water + Phosphatidylglycerophosphate (dioctadecanoyl, n-C18:0) -> Phosphatidylglycerol (dioctadecanoyl, n-C18:0) + hydrogenphosphate  (cytosol)

22. stearoyl-cardiolipin synthase (CLPNS180), EC 2.7.8.-
   2 Phosphatidylglycerol (dioctadecanoyl, n-C18:0) <-> cardiolipin (tetraoctadecanoyl, n-C18:0) + Glycerol  (cytosol)
   Genes: ERR2221209.contigs.RAST.CDS.2043

23. myristoyl-cardiolipin synthase (CLPNS140), EC 2.7.8.-
   2 Phosphatidylglycerol (ditetradecanoyl, n-C14:0) <-> cardiolipin (tetratetradecanoyl, n-C14:0) + Glycerol  (cytosol)
   Genes: ERR2221209.contigs.RAST.CDS.2043

24. palmitoyl-cardiolipin synthase (CLPNS160), EC 2.7.8.-
   2 Phosphatidylglycerol (dihexadecanoyl, n-C16:0) <-> cardiolipin (tetrahexadecanoyl, n-C16:0) + Glycerol  (cytosol)
   Genes: ERR2221209.contigs.RAST.CDS.2043

25. anteisopentadecanoyl-cardiolipin synthase (CLPNSAI15), EC 2.7.8.-
   2 Phosphatidylglycerol (12-methyl-tetradecanoyl, anteiso-C15) <-> cardiolipin (12-methyl-tetradecanoyl, anteiso-C15) + Glycerol  (cytosol)
   Genes: ERR2221209.contigs.RAST.CDS.2043

26. anteisoheptadecanoyl-cardiolipin synthase (CLPNSAI17), EC 2.7.8.-
   2 Phosphatidylglycerol (14-methyl-hexadecanoyl, anteiso-C17) <-> cardiolipin (14-methyl-hexadecanoyl, anteiso-C17) + Glycerol  (cytosol)
   Genes: ERR2221209.contigs.RAST.CDS.2043

27. isotetradecanoyl-cardiolipin synthase (CLPNSI14), EC 2.7.8.-
   2 Phosphatidylglycerol (12-methyltridecanoyl, iso-C14) <-> cardiolipin (12-methyl-tridecanoyl, iso-C14) + Glycerol  (cytosol)
   Genes: ERR2221209.contigs.RAST.CDS.2043

28. isopentadecanoyl-cardiolipin synthase (CLPNSI15), EC 2.7.8.-
   2 Phosphatidylglycerol (13-methyltetradecanoyl, iso-C15) <-> cardiolipin (13-methyl-tetradecanoyl, iso-C15) + Glycerol  (cytosol)
   Genes: ERR2221209.contigs.RAST.CDS.2043

29. isohexadecanoyl-cardiolipin synthase (CLPNSI16), EC 2.7.8.-
   2 Phosphatidylglycerol (14-methylpentadecanoyl, iso-C16) <-> cardiolipin (14-methyl-pentadecanoyl, iso-C16) + Glycerol  (cytosol)
   Genes: ERR2221209.contigs.RAST.CDS.2043

30. isoheptadecanoyl-cardiolipin synthase (CLPNSI17), EC 2.7.8.-
   2 Phosphatidylglycerol (15-methyl-hexadecanoyl, iso-C17) <-> cardiolipin (15-methyl-hexadecanoyl, iso-C17) + Glycerol  (cytosol)
   Genes: ERR2221209.contigs.RAST.CDS.2043

31. Glycerol dehydrogenase (GLYCDx), EC 1.1.1.6
   Glycerol + Nicotinamide adenine dinucleotide -> glycerone + proton + Nicotinamide adenine dinucleotide - reduced  (cytosol)
   Genes: ERR2221209.contigs.RAST.CDS.1533 or ERR2221209.contigs.RAST.CDS.3492

32. dihydroxyacetone kinase (DHAK), EC 2.7.1.29
   ATP + glycerone -> ADP + Dihydroxyacetone phosphate + proton  (cytosol)
   Genes: (ERR2221209.contigs.RAST.CDS.1833 or ERR2221209.contigs.RAST.CDS.1392 or ERR2221209.contigs.RAST.CDS.1475) or (ERR2221209.contigs.RAST.CDS.1214 or ERR2221209.contigs.RAST.CDS.1393 or ERR2221209.contigs.RAST.CDS.1476 or ERR2221209.contigs.RAST.CDS.1835)

33. Glycerol-3-Phosphate Dehydrogenase (NAD) (G3PD1), EC 1.1.1.94
   Glycerol 3-phosphate + Nicotinamide adenine dinucleotide <-> Dihydroxyacetone phosphate + proton + Nicotinamide adenine dinucleotide - reduced  (cytosol)
   Genes: ERR2221209.contigs.RAST.CDS.3025 or ERR2221209.contigs.RAST.CDS.2739 or ERR2221209.contigs.RAST.CDS.636

34. Glycerol Kinase (GLYK), EC 2.7.1.30
   ATP + Glycerol -> ADP + Glycerol 3-phosphate + proton  (cytosol)
   Genes: ERR2221209.contigs.RAST.CDS.2422

35. glycerol-3-phosphate acyltransferase (C12:0) (G3PAT120), EC 2.3.1.15
   Dodecanoyl-ACP (n-C12:0ACP) + Glycerol 3-phosphate -> 1-acyl-sn-glycerol 3-phosphate(2-) + acyl carrier protein  (cytosol)
   Genes: ERR2221209.contigs.RAST.CDS.637 and ERR2221209.contigs.RAST.CDS.3106

36. 1-tetradecanoyl-sn-glycerol 3-phosphate O-acyltransferase (n-C12:0) (AGPAT120), EC 2.3.1.51
   1-acyl-sn-glycerol 3-phosphate(2-) + Dodecanoyl-ACP (n-C12:0ACP) -> acyl carrier protein + 1,2-didodecanoyl-sn-glycerol 3-phosphate  (cytosol)
   Genes: ERR2221209.contigs.RAST.CDS.242 or ERR2221209.contigs.RAST.CDS.90

37. CDP-diacylglycerol synthetase (n-C12:0) (DASYN120), EC 2.7.7.41
   CTP + proton + 1,2-didodecanoyl-sn-glycerol 3-phosphate -> CDP-1,2-didodecanoylglycerol + Diphosphate  (cytosol)
   Genes: ERR2221209.contigs.RAST.CDS.2102

38. Phosphatidylglycerol synthase (n-C12:0) (PGSA120), EC 2.7.8.5
   CDP-1,2-didodecanoylglycerol + Glycerol 3-phosphate -> CMP + proton + Phosphatidylglycerophosphate (didodecanoyl, n-C12:0)  (cytosol)
   Genes: ERR2221209.contigs.RAST.CDS.2143 or ERR2221209.contigs.RAST.CDS.564

39. Phosphatidylserine syntase (n-C12:0) (PSSA120), EC 2.7.8.8
   CDP-1,2-didodecanoylglycerol + L-serine -> CMP + proton + phosphatidylserine (didodecanoyl, n-C12:0)  (cytosol)
   Genes: ERR2221209.contigs.RAST.CDS.1621

40. Phosphatidylserine decarboxylase (n-C12:0) (PSD120), EC 4.1.1.65
   proton + phosphatidylserine (didodecanoyl, n-C12:0) -> Carbon dioxide + phosphatidylethanolamine (didodecanoyl, n-C12:0)  (cytosol)
   Genes: ERR2221209.contigs.RAST.CDS.1622

41. Lysophospholipase L1 (2-acylglycerophosphotidate, n-C12:0) (LPLIPAL1A120), EC 3.1.1.5
   1-acyl-sn-glycerol 3-phosphate(2-) + Water -> laurate + Glycerol 3-phosphate + proton  (cytosol)
   Genes: ERR2221209.contigs.RAST.CDS.1729 or ERR2221209.contigs.RAST.CDS.2605

42. glycerol-3-phosphate acyltransferase (C14:0) (G3PAT140), EC 2.3.1.15
   Glycerol 3-phosphate + Myristoyl-ACP (n-C14:0ACP) -> 1-tetradecanoyl-sn-glycerol 3-phosphate + acyl carrier protein  (cytosol)
   Genes: ERR2221209.contigs.RAST.CDS.3106 and ERR2221209.contigs.RAST.CDS.637

43. 1-tetradecanoyl-sn-glycerol 3-phosphate O-acyltransferase (n-C14:0) (AGPAT140), EC 2.3.1.51
   1-tetradecanoyl-sn-glycerol 3-phosphate + Myristoyl-ACP (n-C14:0ACP) -> acyl carrier protein + 1,2-ditetradecanoyl-sn-glycerol 3-phosphate  (cytosol)
   Genes: ERR2221209.contigs.RAST.CDS.90 or ERR2221209.contigs.RAST.CDS.242

44. Lysophospholipase L1 (2-acylglycerophosphotidate, n-C14:0) (LPLIPAL1A140), EC 3.1.1.5
   1-tetradecanoyl-sn-glycerol 3-phosphate + Water -> Glycerol 3-phosphate + proton + tetradecanoate (n-C14:0)  (cytosol)
   Genes: ERR2221209.contigs.RAST.CDS.2605 or ERR2221209.contigs.RAST.CDS.1729

45. glycerol-3-phosphate acyltransferase (C14:1) (G3PAT141), EC 2.3.1.15
   Glycerol 3-phosphate + cis-tetradec-7-enoyl-[acyl-carrier protein] (n-C14:1) -> 1-tetradec-7-enoyl-sn-glycerol 3-phosphate + acyl carrier protein  (cytosol)
   Genes: ERR2221209.contigs.RAST.CDS.637 and ERR2221209.contigs.RAST.CDS.3106

46. 1-tetradec-7-enoyl-sn-glycerol 3-phosphate O-acyltransferase (n-C14:1) (AGPAT141), EC 2.3.1.51
   1-tetradec-7-enoyl-sn-glycerol 3-phosphate + cis-tetradec-7-enoyl-[acyl-carrier protein] (n-C14:1) -> acyl carrier protein + 1,2-ditetradec-7-enoyl-sn-glycerol 3-phosphate  (cytosol)
   Genes: ERR2221209.contigs.RAST.CDS.242 or ERR2221209.contigs.RAST.CDS.90

47. CDP-diacylglycerol synthetase (n-C14:1) (DASYN141), EC 2.7.7.41
   CTP + proton + 1,2-ditetradec-7-enoyl-sn-glycerol 3-phosphate -> CDP-1,2-ditetradec-7-enoylglycerol + Diphosphate  (cytosol)
   Genes: ERR2221209.contigs.RAST.CDS.2102

48. Phosphatidylglycerol synthase (n-C14:1) (PGSA141), EC 2.7.8.5
   CDP-1,2-ditetradec-7-enoylglycerol + Glycerol 3-phosphate -> CMP + proton + Phosphatidylglycerophosphate (ditetradec-7-enoyl, n-C14:1)  (cytosol)
   Genes: ERR2221209.contigs.RAST.CDS.564 or ERR2221209.contigs.RAST.CDS.2143

49. Phosphatidylserine syntase (n-C14:1) (PSSA141), EC 2.7.8.8
   CDP-1,2-ditetradec-7-enoylglycerol + L-serine -> CMP + proton + phosphatidylserine (ditetradec-7-enoyl, n-C14:1)  (cytosol)
   Genes: ERR2221209.contigs.RAST.CDS.1621

50. Phosphatidylserine decarboxylase (n-C14:1) (PSD141), EC 4.1.1.65
   proton + phosphatidylserine (ditetradec-7-enoyl, n-C14:1) -> Carbon dioxide + phosphatidylethanolamine (ditetradec-7-enoyl, n-C14:1)  (cytosol)
   Genes: ERR2221209.contigs.RAST.CDS.1622

51. Lysophospholipase L1 (2-acylglycerophosphotidate, n-C14:1) (LPLIPAL1A141), EC 3.1.1.5
   1-tetradec-7-enoyl-sn-glycerol 3-phosphate + Water -> Glycerol 3-phosphate + proton + tetradecenoate (n-C14:1)  (cytosol)
   Genes: ERR2221209.contigs.RAST.CDS.2605 or ERR2221209.contigs.RAST.CDS.1729

52. glycerol-3-phosphate acyltransferase (C16:0) (G3PAT160), EC 2.3.1.15
   Glycerol 3-phosphate + Palmitoyl-ACP (n-C16:0ACP) -> 1-hexadecanoyl-sn-glycerol 3-phosphate + acyl carrier protein  (cytosol)
   Genes: ERR2221209.contigs.RAST.CDS.637 and ERR2221209.contigs.RAST.CDS.3106

53. palmitoyl-1-acylglycerol-3-phosphate O-acyltransferase (ACOAAGPAT160), EC 2.3.1.51
   1-hexadecanoyl-sn-glycerol 3-phosphate + Palmitoyl-CoA (n-C16:0CoA) -> Coenzyme A + 1,2-dihexadecanoyl-sn-glycerol 3-phosphate  (cytosol)
   Genes: ERR2221209.contigs.RAST.CDS.242 or ERR2221209.contigs.RAST.CDS.90

54. CDP-diacylglycerol synthetase (n-C16:0) (DASYN160), EC 2.7.7.41
   CTP + proton + 1,2-dihexadecanoyl-sn-glycerol 3-phosphate -> CDP-1,2-dihexadecanoylglycerol + Diphosphate  (cytosol)
   Genes: ERR2221209.contigs.RAST.CDS.2102

55. Phosphatidylglycerol synthase (n-C16:0) (PGSA160), EC 2.7.8.5
   CDP-1,2-dihexadecanoylglycerol + Glycerol 3-phosphate -> CMP + proton + Phosphatidylglycerophosphate (dihexadecanoyl, n-C16:0)  (cytosol)
   Genes: ERR2221209.contigs.RAST.CDS.2143 or ERR2221209.contigs.RAST.CDS.564

56. Phosphatidylserine syntase (n-C16:0) (PSSA160), EC 2.7.8.8
   CDP-1,2-dihexadecanoylglycerol + L-serine -> CMP + proton + phosphatidylserine (dihexadecanoyl, n-C16:0)  (cytosol)
   Genes: ERR2221209.contigs.RAST.CDS.1621

57. Phosphatidylserine decarboxylase (n-C16:0) (PSD160), EC 4.1.1.65
   proton + phosphatidylserine (dihexadecanoyl, n-C16:0) -> Carbon dioxide + phosphatidylethanolamine (dihexadecanoyl, n-C16:0)  (cytosol)
   Genes: ERR2221209.contigs.RAST.CDS.1622

58. 1-hexadecanoyl-sn-glycerol 3-phosphate O-acyltransferase (n-C16:0) (AGPAT160), EC 2.3.1.51
   1-hexadecanoyl-sn-glycerol 3-phosphate + Palmitoyl-ACP (n-C16:0ACP) -> acyl carrier protein + 1,2-dihexadecanoyl-sn-glycerol 3-phosphate  (cytosol)
   Genes: ERR2221209.contigs.RAST.CDS.242 or ERR2221209.contigs.RAST.CDS.90

59. Lysophospholipase L1 (2-acylglycerophosphotidate, n-C16:0) (LPLIPAL1A160), EC 3.1.1.5
   1-hexadecanoyl-sn-glycerol 3-phosphate + Water -> Glycerol 3-phosphate + proton + Hexadecanoate (n-C16:0)  (cytosol)
   Genes: ERR2221209.contigs.RAST.CDS.1729 or ERR2221209.contigs.RAST.CDS.2605

60. glycerol-3-phosphate acyltransferase (C16:1) (G3PAT161), EC 2.3.1.15
   Glycerol 3-phosphate + cis-hexadec-9-enoyl-[acyl-carrier protein] (n-C16:1) -> 1-hexadec-9-enoyl-sn-glycerol 3-phosphate + acyl carrier protein  (cytosol)
   Genes: ERR2221209.contigs.RAST.CDS.637 and ERR2221209.contigs.RAST.CDS.3106

61. 1-hexadec-7-enoyl-sn-glycerol 3-phosphate O-acyltransferase (n-C16:1) (AGPAT161), EC 2.3.1.51
   1-hexadec-9-enoyl-sn-glycerol 3-phosphate + cis-hexadec-9-enoyl-[acyl-carrier protein] (n-C16:1) -> acyl carrier protein + 1,2-dihexadec-9-enoyl-sn-glycerol 3-phosphate  (cytosol)
   Genes: ERR2221209.contigs.RAST.CDS.242 or ERR2221209.contigs.RAST.CDS.90

62. CDP-diacylglycerol synthetase (n-C16:1) (DASYN161), EC 2.7.7.41
   CTP + proton + 1,2-dihexadec-9-enoyl-sn-glycerol 3-phosphate -> CDP-1,2-dihexadec-9-enoylglycerol + Diphosphate  (cytosol)
   Genes: ERR2221209.contigs.RAST.CDS.2102

63. Phosphatidylglycerol synthase (n-C16:1) (PGSA161), EC 2.7.8.5
   CDP-1,2-dihexadec-9-enoylglycerol + Glycerol 3-phosphate -> CMP + proton + Phosphatidylglycerophosphate (dihexadec-9-enoyl, n-C16:1)  (cytosol)
   Genes: ERR2221209.contigs.RAST.CDS.564 or ERR2221209.contigs.RAST.CDS.2143

64. Phosphatidylserine syntase (n-C16:1) (PSSA161), EC 2.7.8.8
   CDP-1,2-dihexadec-9-enoylglycerol + L-serine -> CMP + proton + phosphatidylserine (dihexadec-9-enoyl, n-C16:1)  (cytosol)
   Genes: ERR2221209.contigs.RAST.CDS.1621

65. Phosphatidylserine decarboxylase (n-C16:1) (PSD161), EC 4.1.1.65
   proton + phosphatidylserine (dihexadec-9-enoyl, n-C16:1) -> Carbon dioxide + phosphatidylethanolamine (dihexadec-9enoyl, n-C16:1)  (cytosol)
   Genes: ERR2221209.contigs.RAST.CDS.1622

66. Lysophospholipase L1 (2-acylglycerophosphotidate, n-C16:1) (LPLIPAL1A161), EC 3.1.1.5
   1-hexadec-9-enoyl-sn-glycerol 3-phosphate + Water -> Glycerol 3-phosphate + proton + Hexadecenoate (n-C16:1)  (cytosol)
   Genes: ERR2221209.contigs.RAST.CDS.1729 or ERR2221209.contigs.RAST.CDS.2605

67. glycerol-3-phosphate acyltransferase (C18:0) (G3PAT180), EC 2.3.1.15
   Glycerol 3-phosphate + Octadecanoyl-ACP (n-C18:0ACP) -> 1-octadecanoyl-sn-glycerol 3-phosphate + acyl carrier protein  (cytosol)
   Genes: ERR2221209.contigs.RAST.CDS.637 and ERR2221209.contigs.RAST.CDS.3106

68. 1-octadecanoyl-sn-glycerol 3-phosphate O-acyltransferase (n-C18:0) (AGPAT180), EC 2.3.1.51
   1-octadecanoyl-sn-glycerol 3-phosphate + Octadecanoyl-ACP (n-C18:0ACP) -> acyl carrier protein + 1,2-dioctadecanoyl-sn-glycerol 3-phosphate  (cytosol)
   Genes: ERR2221209.contigs.RAST.CDS.242 or ERR2221209.contigs.RAST.CDS.90

69. Lysophospholipase L1 (2-acylglycerophosphotidate, n-C18:0) (LPLIPAL1A180), EC 3.1.1.5
   1-octadecanoyl-sn-glycerol 3-phosphate + Water -> Glycerol 3-phosphate + proton + octadecanoate (n-C18:0)  (cytosol)
   Genes: ERR2221209.contigs.RAST.CDS.1729 or ERR2221209.contigs.RAST.CDS.2605

70. glycerol-3-phosphate acyltransferase (C18:1) (G3PAT181), EC 2.3.1.15
   Glycerol 3-phosphate + cis-octadec-11-enoyl-[acyl-carrier protein] (n-C18:1) -> 1-octadec-11-enoyl-sn-glycerol 3-phosphate + acyl carrier protein  (cytosol)
   Genes: ERR2221209.contigs.RAST.CDS.3106 and ERR2221209.contigs.RAST.CDS.637

71. 1-octadec-7-enoyl-sn-glycerol 3-phosphate O-acyltransferase (n-C18:1) (AGPAT181), EC 2.3.1.51
   1-octadec-11-enoyl-sn-glycerol 3-phosphate + cis-octadec-11-enoyl-[acyl-carrier protein] (n-C18:1) -> acyl carrier protein + 1,2-dioctadec-11-enoyl-sn-glycerol 3-phosphate  (cytosol)
   Genes: ERR2221209.contigs.RAST.CDS.90 or ERR2221209.contigs.RAST.CDS.242

72. CDP-diacylglycerol synthetase (n-C18:1) (DASYN181), EC 2.7.7.41
   CTP + proton + 1,2-dioctadec-11-enoyl-sn-glycerol 3-phosphate -> CDP-1,2-dioctadec-11-enoylglycerol + Diphosphate  (cytosol)
   Genes: ERR2221209.contigs.RAST.CDS.2102

73. Phosphatidylglycerol synthase (n-C18:1) (PGSA181), EC 2.7.8.5
   CDP-1,2-dioctadec-11-enoylglycerol + Glycerol 3-phosphate -> CMP + proton + Phosphatidylglycerophosphate (dioctadec-11-enoyl, n-C18:1)  (cytosol)
   Genes: ERR2221209.contigs.RAST.CDS.2143 or ERR2221209.contigs.RAST.CDS.564

74. Phosphatidylserine syntase (n-C18:1) (PSSA181), EC 2.7.8.8
   CDP-1,2-dioctadec-11-enoylglycerol + L-serine -> CMP + proton + phosphatidylserine (dioctadec-11-enoyl, n-C18:1)  (cytosol)
   Genes: ERR2221209.contigs.RAST.CDS.1621

75. Phosphatidylserine decarboxylase (n-C18:1) (PSD181), EC 4.1.1.65
   proton + phosphatidylserine (dioctadec-11-enoyl, n-C18:1) -> Carbon dioxide + phosphatidylethanolamine (dioctadec-11-enoyl, n-C18:1)  (cytosol)
   Genes: ERR2221209.contigs.RAST.CDS.1622

76. Lysophospholipase L1 (2-acylglycerophosphotidate, n-C18:1) (LPLIPAL1A181), EC 3.1.1.5
   1-octadec-11-enoyl-sn-glycerol 3-phosphate + Water -> Glycerol 3-phosphate + proton + octadecenoate (n-C18:1)  (cytosol)
   Genes: ERR2221209.contigs.RAST.CDS.2605 or ERR2221209.contigs.RAST.CDS.1729

77. anteisopentadecanoyl-glycerol-3-phosphate O-acyltransferase (G3PATAI15), EC 2.3.1.15
   fa4coa,Anteiso-C15:0 CoA Anteisopentadecanoyl-CoA + Glycerol 3-phosphate + proton -> 1-anteisopentadecanoyl-sn-glycerol 3-phosphate (12-methyl-tetradecanoyl, anteiso-C15) + Coenzyme A  (cytosol)
   Genes: ERR2221209.contigs.RAST.CDS.3106 and ERR2221209.contigs.RAST.CDS.637

78. anteisopentadecanoyl-1-acylglycerol-3-phosphate O-acyltransferase (ACOAAGPATAI15), EC 2.3.1.51
   1-anteisopentadecanoyl-sn-glycerol 3-phosphate (12-methyl-tetradecanoyl, anteiso-C15) + fa4coa,Anteiso-C15:0 CoA Anteisopentadecanoyl-CoA -> Coenzyme A + proton + 1,2-dianteisopentadecanoyl-sn-glycerol 3-phosphate (12-methyl-tetradecanoyl, anteiso-C15)  (cytosol)
   Genes: ERR2221209.contigs.RAST.CDS.242 or ERR2221209.contigs.RAST.CDS.90

79. anteisopentadecanoyl-phosphatidate cytidylyltransferase (DASYNAI15), EC 2.7.7.41
   CTP + proton + 1,2-dianteisopentadecanoyl-sn-glycerol 3-phosphate (12-methyl-tetradecanoyl, anteiso-C15) -> CDP-1,2-dianteisopentadecanoylglycerol (12-methyl-tetradecanoyl, anteiso-C15) + Diphosphate  (cytosol)
   Genes: ERR2221209.contigs.RAST.CDS.2102

80. anteisopentadecanoyl-CDPdiacylglycerolsn-glycerol-3-phosphate 3-phosphatidyltransferase (PGSAAI15), EC 2.7.8.5
   CDP-1,2-dianteisopentadecanoylglycerol (12-methyl-tetradecanoyl, anteiso-C15) + Glycerol 3-phosphate -> CMP + proton + Phosphatidylglycerophosphate (12-methyl-tetradecanoyl, anteiso-C15)  (cytosol)
   Genes: ERR2221209.contigs.RAST.CDS.564 or ERR2221209.contigs.RAST.CDS.2143

81. anteisopentadecanoyl-CDPdiacylglycerol-serine O-phosphatidyltransferase (PSSAAI15), EC 2.7.8.8
   CDP-1,2-dianteisopentadecanoylglycerol (12-methyl-tetradecanoyl, anteiso-C15) + L-serine -> CMP + proton + Phosphatidylserine (12-methyl-tetradecanoyl, anteiso-C15)  (cytosol)
   Genes: ERR2221209.contigs.RAST.CDS.1621

82. anteisopentadecanoyl-phosphatidylserine decarboxylase (PSDAI15), EC 4.1.1.65
   proton + Phosphatidylserine (12-methyl-tetradecanoyl, anteiso-C15) -> Carbon dioxide + Phosphatidylethanolamine (12-methyl-tetradecanoyl, anteiso-C15)  (cytosol)
   Genes: ERR2221209.contigs.RAST.CDS.1622

83. anteisoheptadecanoyl-glycerol-3-phosphate O-acyltransferase (G3PATAI17), EC 2.3.1.15
   fa12coa,Anteiso-C17:0 CoA Anteisoheptadecanoyl-CoA + Glycerol 3-phosphate -> 1-anteisoheptadecanoyl-sn-glycerol 3-phosphate (14-methyl-hexadecanoyl, anteiso-C17) + Coenzyme A  (cytosol)
   Genes: ERR2221209.contigs.RAST.CDS.3106 and ERR2221209.contigs.RAST.CDS.637

84. anteisoheptadecanoyl-1-acylglycerol-3-phosphate O-acyltransferase (ACOAAGPATAI17), EC 2.3.1.51
   1-anteisoheptadecanoyl-sn-glycerol 3-phosphate (14-methyl-hexadecanoyl, anteiso-C17) + fa12coa,Anteiso-C17:0 CoA Anteisoheptadecanoyl-CoA -> Coenzyme A + 1,2-dianteisoheptadecanoyl-sn-glycerol 3-phosphate (14-methyl-hexadecanoyl, anteiso-C17)  (cytosol)
   Genes: ERR2221209.contigs.RAST.CDS.90 or ERR2221209.contigs.RAST.CDS.242